One subsystem of bin24.mdl (vicru93/Community-scale-metabolic-modelling-in-AD), a genome-scale metabolic model of an organism or community that the file does not name: 61 reactions and 62 genes.
The model file names no subsystems; reactions are grouped by the subsystem or pathway that their identifiers have in BiGG, VMH, KEGG or MetaCyc, so a group may be only a fragment of its pathway.

reaction | equation | compartment | EC | gene rule | PMID
Lead (Pb+2) ABC transporter | H2O [cytosol] + ATP [cytosol] + Pb [cytosol] => ADP [cytosol] + Phosphate [cytosol] + H+ [cytosol] + Pb [extracellular space] | several | - | bin24_SPAdes_re-assembly_contigs.fa_assembly.RAST.CDS.106 and bin24_SPAdes_re-assembly_contigs.fa_assembly.RAST.CDS.1465 | -
D-xylose transport via ABC system | H2O [cytosol] + ATP [cytosol] + Xylose [extracellular space] => ADP [cytosol] + Phosphate [cytosol] + H+ [cytosol] + Xylose [cytosol] | several | - | bin24_SPAdes_re-assembly_contigs.fa_assembly.RAST.CDS.1731_mRNA and bin24_SPAdes_re-assembly_contigs.fa_assembly.RAST.CDS.1731 | -
oligopeptide-transporting ATPase | H2O [cytosol] + ATP [cytosol] + L-alanylglycine [extracellular space] => ADP [cytosol] + Phosphate [cytosol] + H+ [cytosol] + L-alanylglycine [cytosol] | several | 3.6.3.23 | bin24_SPAdes_re-assembly_contigs.fa_assembly.RAST.CDS.429 and bin24_SPAdes_re-assembly_contigs.fa_assembly.RAST.CDS.429_mRNA | -
Dipeptide transport via ABC system (ala-thr) | H2O [cytosol] + ATP [cytosol] + ala-L-Thr-L [extracellular space] => ADP [cytosol] + Phosphate [cytosol] + H+ [cytosol] + ala-L-Thr-L [cytosol] | several | 3.A.1.5.- | bin24_SPAdes_re-assembly_contigs.fa_assembly.RAST.CDS.429 and bin24_SPAdes_re-assembly_contigs.fa_assembly.RAST.CDS.429_mRNA | -
phosphate ABC transporter permease protein | PPi [cytosol] + H+ [cytosol] => PPi [extracellular space] + H+ [extracellular space] | several | - | bin24_SPAdes_re-assembly_contigs.fa_assembly.RAST.CDS.371 and bin24_SPAdes_re-assembly_contigs.fa_assembly.RAST.CDS.371_mRNA | -
Dipeptide transport via ABC system (ala-glu) | H2O [cytosol] + ATP [cytosol] + ala-L-glu-L [extracellular space] => ADP [cytosol] + Phosphate [cytosol] + H+ [cytosol] + ala-L-glu-L [cytosol] | several | 3.A.1.5.- | bin24_SPAdes_re-assembly_contigs.fa_assembly.RAST.CDS.429 and bin24_SPAdes_re-assembly_contigs.fa_assembly.RAST.CDS.429_mRNA | -
salicin transport via PEP:Pyr PTS | Phosphoenolpyruvate [cytosol] + Salicin [extracellular space] <=> Pyruvate [cytosol] + Salicin-6P [cytosol] | several | - | bin24_SPAdes_re-assembly_contigs.fa_assembly.RAST.CDS.810 and bin24_SPAdes_re-assembly_contigs.fa_assembly.RAST.CDS.810_mRNA | -
D-glucosamine transport via PEP:Pyr PTS | Phosphoenolpyruvate [cytosol] + GLUM [extracellular space] <=> Pyruvate [cytosol] + D-Glucosamine phosphate [cytosol] | several | - | bin24_SPAdes_re-assembly_contigs.fa_assembly.RAST.CDS.810 and bin24_SPAdes_re-assembly_contigs.fa_assembly.RAST.CDS.810_mRNA | -
mannitol transport via PEP:Pyr PTS | Phosphoenolpyruvate [cytosol] + D-Mannitol [extracellular space] <=> Pyruvate [cytosol] + D-mannitol-1-phosphate [cytosol] | several | - | bin24_SPAdes_re-assembly_contigs.fa_assembly.RAST.CDS.810 and bin24_SPAdes_re-assembly_contigs.fa_assembly.RAST.CDS.810_mRNA | -
maltose transport via PEP:Pyr PTS | Phosphoenolpyruvate [cytosol] + Maltose [extracellular space] <=> Pyruvate [cytosol] + maltose-6-phosphate [cytosol] | several | - | bin24_SPAdes_re-assembly_contigs.fa_assembly.RAST.CDS.810 and bin24_SPAdes_re-assembly_contigs.fa_assembly.RAST.CDS.810_mRNA | -
Galactitol transport via PEP:Pyr PTS | Phosphoenolpyruvate [cytosol] + Dulcose [extracellular space] <=> Pyruvate [cytosol] + Galactitol 1-phosphate [cytosol] | several | - | bin24_SPAdes_re-assembly_contigs.fa_assembly.RAST.CDS.810 and bin24_SPAdes_re-assembly_contigs.fa_assembly.RAST.CDS.810_mRNA | -
trehalose transport via PEP:Pyr PTS | Phosphoenolpyruvate [cytosol] + TRHL [extracellular space] <=> Pyruvate [cytosol] + Trehalose 6-phosphate [cytosol] | several | - | bin24_SPAdes_re-assembly_contigs.fa_assembly.RAST.CDS.810 and bin24_SPAdes_re-assembly_contigs.fa_assembly.RAST.CDS.810_mRNA | -
Cadmium-translocating P-type ATPase | H2O [cytosol] + ATP [cytosol] + Cd2+ [cytosol] => ADP [cytosol] + Phosphate [cytosol] + H+ [cytosol] + Cd2+ [extracellular space] | several | 3.6.3.3, 3.6.3.46 | bin24_SPAdes_re-assembly_contigs.fa_assembly.RAST.CDS.106 and bin24_SPAdes_re-assembly_contigs.fa_assembly.RAST.CDS.1465 | -
cadminum transport out via antiport | H+ [extracellular space] + K+ [extracellular space] + Cd2+ [cytosol] <=> H+ [cytosol] + K+ [cytosol] + Cd2+ [extracellular space] | several | - | bin24_SPAdes_re-assembly_contigs.fa_assembly.RAST.CDS.1561_mRNA and bin24_SPAdes_re-assembly_contigs.fa_assembly.RAST.CDS.1561 | -
Copper transport via ABC system | H2O [cytosol] + ATP [cytosol] + Cu2+ [extracellular space] => ADP [cytosol] + Phosphate [cytosol] + Cu2+ [cytosol] + H+ [cytosol] | several | - | bin24_SPAdes_re-assembly_contigs.fa_assembly.RAST.CDS.106 and bin24_SPAdes_re-assembly_contigs.fa_assembly.RAST.CDS.1465 | -
oligopeptide-transporting ATPase | H2O [cytosol] + ATP [cytosol] + Cys-Gly [extracellular space] => ADP [cytosol] + Phosphate [cytosol] + H+ [cytosol] + Cys-Gly [cytosol] | several | 3.6.3.23 | bin24_SPAdes_re-assembly_contigs.fa_assembly.RAST.CDS.429_mRNA and bin24_SPAdes_re-assembly_contigs.fa_assembly.RAST.CDS.1745_mRNA and bin24_SPAdes_re-assembly_contigs.fa_assembly.RAST.CDS.429 and bin24_SPAdes_re-assembly_contigs.fa_assembly.RAST.CDS.1745 | -
nickel transport via ABC system | H2O [cytosol] + ATP [cytosol] + Ni2+ [extracellular space] => ADP [cytosol] + Phosphate [cytosol] + H+ [cytosol] + Ni2+ [cytosol] | several | 3.6.3.24 | bin24_SPAdes_re-assembly_contigs.fa_assembly.RAST.CDS.1163_mRNA and bin24_SPAdes_re-assembly_contigs.fa_assembly.RAST.CDS.1163 and bin24_SPAdes_re-assembly_contigs.fa_assembly.RAST.CDS.1162 and bin24_SPAdes_re-assembly_contigs.fa_assembly.RAST.CDS.1162_mRNA | -
oligopeptide-transporting ATPase | H2O [cytosol] + ATP [cytosol] + Gly-Met [extracellular space] => ADP [cytosol] + Phosphate [cytosol] + H+ [cytosol] + Gly-Met [cytosol] | several | 3.6.3.23 | bin24_SPAdes_re-assembly_contigs.fa_assembly.RAST.CDS.429 and bin24_SPAdes_re-assembly_contigs.fa_assembly.RAST.CDS.429_mRNA | -
phosphate-transporting ATPase | H2O [cytosol] + ATP [cytosol] + Phosphate [extracellular space] => ADP [cytosol] + 2 Phosphate [cytosol] + H+ [cytosol] | several | 3.6.3.27, 7.3.2.1 | bin24_SPAdes_re-assembly_contigs.fa_assembly.RAST.CDS.1832 and bin24_SPAdes_re-assembly_contigs.fa_assembly.RAST.CDS.1830 and bin24_SPAdes_re-assembly_contigs.fa_assembly.RAST.CDS.1829 and bin24_SPAdes_re-assembly_contigs.fa_assembly.RAST.CDS.1831_mRNA and bin24_SPAdes_re-assembly_contigs.fa_assembly.RAST.CDS.1829_mRNA and bin24_SPAdes_re-assembly_contigs.fa_assembly.RAST.CDS.1832_mRNA and bin24_SPAdes_re-assembly_contigs.fa_assembly.RAST.CDS.1831 and bin24_SPAdes_re-assembly_contigs.fa_assembly.RAST.CDS.1830_mRNA | -
oligopeptide-transporting ATPase | H2O [cytosol] + ATP [cytosol] + ala-L-asp-L [extracellular space] => ADP [cytosol] + Phosphate [cytosol] + H+ [cytosol] + ala-L-asp-L [cytosol] | several | 3.6.3.23 | bin24_SPAdes_re-assembly_contigs.fa_assembly.RAST.CDS.429 and bin24_SPAdes_re-assembly_contigs.fa_assembly.RAST.CDS.429_mRNA | -
Gly-Phe ABC transporters | H2O [cytosol] + ATP [cytosol] + Gly-Phe [extracellular space] => ADP [cytosol] + Phosphate [cytosol] + H+ [cytosol] + Gly-Phe [cytosol] | several | 3.A.1.5.- | bin24_SPAdes_re-assembly_contigs.fa_assembly.RAST.CDS.429 and bin24_SPAdes_re-assembly_contigs.fa_assembly.RAST.CDS.429_mRNA | -
Gly-Cys ABC transporters | H2O [cytosol] + ATP [cytosol] + Gly-Cys [extracellular space] => ADP [cytosol] + Phosphate [cytosol] + H+ [cytosol] + Gly-Cys [cytosol] | several | 3.A.1.5.- | bin24_SPAdes_re-assembly_contigs.fa_assembly.RAST.CDS.435 and bin24_SPAdes_re-assembly_contigs.fa_assembly.RAST.CDS.429_mRNA and bin24_SPAdes_re-assembly_contigs.fa_assembly.RAST.CDS.1853 and bin24_SPAdes_re-assembly_contigs.fa_assembly.RAST.CDS.429 and bin24_SPAdes_re-assembly_contigs.fa_assembly.RAST.CDS.436 and bin24_SPAdes_re-assembly_contigs.fa_assembly.RAST.CDS.1159 and bin24_SPAdes_re-assembly_contigs.fa_assembly.RAST.CDS.1160 | -
oligopeptide-transporting ATPase | H2O [cytosol] + ATP [cytosol] + Gly-Gln [extracellular space] => ADP [cytosol] + Phosphate [cytosol] + H+ [cytosol] + Gly-Gln [cytosol] | several | 3.6.3.23 | bin24_SPAdes_re-assembly_contigs.fa_assembly.RAST.CDS.429 and bin24_SPAdes_re-assembly_contigs.fa_assembly.RAST.CDS.429_mRNA | -
Heme transport via ABC system | H2O [cytosol] + ATP [cytosol] + Heme [extracellular space] => ADP [cytosol] + Phosphate [cytosol] + Heme [cytosol] + H+ [cytosol] | several | - | (bin24_SPAdes_re-assembly_contigs.fa_assembly.RAST.CDS.1790 and bin24_SPAdes_re-assembly_contigs.fa_assembly.RAST.CDS.1790_mRNA) or (bin24_SPAdes_re-assembly_contigs.fa_assembly.RAST.CDS.1789_mRNA and bin24_SPAdes_re-assembly_contigs.fa_assembly.RAST.CDS.1789) | -
monosaccharide-transporting ATPase | H2O [cytosol] + ATP [cytosol] + Thyminose [extracellular space] => ADP [cytosol] + Phosphate [cytosol] + H+ [cytosol] + Thyminose [cytosol] | several | 3.6.3.17 | bin24_SPAdes_re-assembly_contigs.fa_assembly.RAST.CDS.298_mRNA and bin24_SPAdes_re-assembly_contigs.fa_assembly.RAST.CDS.298 | -
Gly-Try ABC transporters | H2O [cytosol] + ATP [cytosol] + Gly-Tyr [extracellular space] => ADP [cytosol] + Phosphate [cytosol] + H+ [cytosol] + Gly-Tyr [cytosol] | several | 3.A.1.5.- | bin24_SPAdes_re-assembly_contigs.fa_assembly.RAST.CDS.429 and bin24_SPAdes_re-assembly_contigs.fa_assembly.RAST.CDS.429_mRNA | -
phosphonate-transporting ATPase | H2O [cytosol] + ATP [cytosol] + Phosphonate [extracellular space] => ADP [cytosol] + Phosphate [cytosol] + H+ [cytosol] + Phosphonate [cytosol] | several | 7.3.2.2, 3.6.3.28 | bin24_SPAdes_re-assembly_contigs.fa_assembly.RAST.CDS.1285_mRNA and bin24_SPAdes_re-assembly_contigs.fa_assembly.RAST.CDS.1285 | -
manganese transport in via proton symport | Mn2+ [extracellular space] + H+ [extracellular space] => Mn2+ [cytosol] + H+ [cytosol] | several | 2.A.55.-.- | bin24_SPAdes_re-assembly_contigs.fa_assembly.RAST.CDS.1694_mRNA and bin24_SPAdes_re-assembly_contigs.fa_assembly.RAST.CDS.1694 | -
oligopeptide-transporting ATPase | H2O [cytosol] + ATP [cytosol] + Ala-Leu [extracellular space] => ADP [cytosol] + Phosphate [cytosol] + H+ [cytosol] + Ala-Leu [cytosol] | several | 3.6.3.23 | bin24_SPAdes_re-assembly_contigs.fa_assembly.RAST.CDS.429 and bin24_SPAdes_re-assembly_contigs.fa_assembly.RAST.CDS.429_mRNA | -
oligopeptide-transporting ATPase | H2O [cytosol] + ATP [cytosol] + gly-asp-L [extracellular space] => ADP [cytosol] + Phosphate [cytosol] + H+ [cytosol] + gly-asp-L [cytosol] | several | 3.6.3.23 | bin24_SPAdes_re-assembly_contigs.fa_assembly.RAST.CDS.429 and bin24_SPAdes_re-assembly_contigs.fa_assembly.RAST.CDS.429_mRNA | -
D-glucose transport via PEP:Pyr PTS | D-Glucose [extracellular space] + Phosphoenolpyruvate [cytosol] => Pyruvate [cytosol] + D-glucose-6-phosphate [cytosol] | several | - | bin24_SPAdes_re-assembly_contigs.fa_assembly.RAST.CDS.810 and bin24_SPAdes_re-assembly_contigs.fa_assembly.RAST.CDS.810_mRNA | -
Dipeptide transport via ABC system (gly-pro-L) | H2O [cytosol] + ATP [cytosol] + gly-pro-L [extracellular space] => ADP [cytosol] + Phosphate [cytosol] + H+ [cytosol] + gly-pro-L [cytosol] | several | 3.A.1.5.- | bin24_SPAdes_re-assembly_contigs.fa_assembly.RAST.CDS.429 and bin24_SPAdes_re-assembly_contigs.fa_assembly.RAST.CDS.429_mRNA | -
magnesium transport in/out via permease (no H+) | Mg [cytosol] <=> Mg [extracellular space] | several | 1.A.35.-.- | bin24_SPAdes_re-assembly_contigs.fa_assembly.RAST.CDS.185 and bin24_SPAdes_re-assembly_contigs.fa_assembly.RAST.CDS.185_mRNA | -
Gly-Leu ABC transporters | H2O [cytosol] + ATP [cytosol] + Gly-Leu [extracellular space] => ADP [cytosol] + Phosphate [cytosol] + H+ [cytosol] + Gly-Leu [cytosol] | several | 3.A.1.5.- | bin24_SPAdes_re-assembly_contigs.fa_assembly.RAST.CDS.429 and bin24_SPAdes_re-assembly_contigs.fa_assembly.RAST.CDS.429_mRNA | -
Vitamin ABC transport | H2O [cytosol] + ATP [cytosol] + Vitamin B12 [extracellular space] => ADP [cytosol] + Phosphate [cytosol] + H+ [cytosol] + Vitamin B12 [cytosol] | several | - | bin24_SPAdes_re-assembly_contigs.fa_assembly.RAST.CDS.1695 and bin24_SPAdes_re-assembly_contigs.fa_assembly.RAST.CDS.1696 and bin24_SPAdes_re-assembly_contigs.fa_assembly.RAST.CDS.606 | -
Dipeptide transport via ABC system (gly-glu) | H2O [cytosol] + ATP [cytosol] + gly-glu-L [extracellular space] => ADP [cytosol] + Phosphate [cytosol] + H+ [cytosol] + gly-glu-L [cytosol] | several | - | bin24_SPAdes_re-assembly_contigs.fa_assembly.RAST.CDS.429 and bin24_SPAdes_re-assembly_contigs.fa_assembly.RAST.CDS.429_mRNA | -
oligopeptide-transporting ATPase | H2O [cytosol] + ATP [cytosol] + Ala-Gln [extracellular space] => ADP [cytosol] + Phosphate [cytosol] + H+ [cytosol] + Ala-Gln [cytosol] | several | 3.6.3.23 | bin24_SPAdes_re-assembly_contigs.fa_assembly.RAST.CDS.429 and bin24_SPAdes_re-assembly_contigs.fa_assembly.RAST.CDS.429_mRNA | -
Dipeptide transport via ABC system (met-ala) | H2O [cytosol] + ATP [cytosol] + met-L-ala-L [extracellular space] => ADP [cytosol] + Phosphate [cytosol] + H+ [cytosol] + met-L-ala-L [cytosol] | several | 3.A.1.5.- | bin24_SPAdes_re-assembly_contigs.fa_assembly.RAST.CDS.429 and bin24_SPAdes_re-assembly_contigs.fa_assembly.RAST.CDS.429_mRNA | -
Dipeptide transport via ABC system (gly-asn) | H2O [cytosol] + ATP [cytosol] + gly-asn-L [extracellular space] => ADP [cytosol] + Phosphate [cytosol] + H+ [cytosol] + gly-asn-L [cytosol] | several | 3.A.1.5.- | bin24_SPAdes_re-assembly_contigs.fa_assembly.RAST.CDS.429 and bin24_SPAdes_re-assembly_contigs.fa_assembly.RAST.CDS.429_mRNA | -
oligopeptide-transporting ATPase | H2O [cytosol] + ATP [cytosol] + Ala-His [extracellular space] => ADP [cytosol] + Phosphate [cytosol] + H+ [cytosol] + Ala-His [cytosol] | several | 3.6.3.23 | bin24_SPAdes_re-assembly_contigs.fa_assembly.RAST.CDS.429 and bin24_SPAdes_re-assembly_contigs.fa_assembly.RAST.CDS.429_mRNA | -
thiamine transport via ABC system | H2O [cytosol] + ATP [cytosol] + Thiamin [extracellular space] => ADP [cytosol] + Phosphate [cytosol] + H+ [cytosol] + Thiamin [cytosol] | several | 7.6.2.p | bin24_SPAdes_re-assembly_contigs.fa_assembly.RAST.CDS.533_mRNA and bin24_SPAdes_re-assembly_contigs.fa_assembly.RAST.CDS.534_mRNA and bin24_SPAdes_re-assembly_contigs.fa_assembly.RAST.CDS.535 and bin24_SPAdes_re-assembly_contigs.fa_assembly.RAST.CDS.533 and bin24_SPAdes_re-assembly_contigs.fa_assembly.RAST.CDS.535_mRNA and bin24_SPAdes_re-assembly_contigs.fa_assembly.RAST.CDS.534 | -
Tetrathionate transport in via proton symport | H+ [extracellular space] + Tetrathionate [extracellular space] <=> H+ [cytosol] + Tetrathionate [cytosol] | several | - | - | -
formate transport in via proton symport | Formate [extracellular space] + H+ [extracellular space] <=> Formate [cytosol] + H+ [cytosol] | several | - | - | -
ATP phosphohydrolase (ferric-ion-transporting) | H2O [cytosol] + ATP [cytosol] + fe3 [extracellular space] => ADP [cytosol] + Phosphate [cytosol] + H+ [cytosol] + fe3 [cytosol] | several | 3.6.3.30 | - | -
TrnRxn_cpd03662 | n-Butanol [cytosol] <=> n-Butanol [extracellular space] | several | - | - | -
D-lactate transport via proton symport (periplasm) | H+ [extracellular space] + D-Lactate [extracellular space] <=> H+ [cytosol] + D-Lactate [cytosol] | several | - | - | -
Transport of dicarboxylates, extracellular | H+ [cytosol] + Fumarate [cytosol] => H+ [extracellular space] + Fumarate [extracellular space] | several | 2.A.56.-.- | - | -
D-Methionine transport via proton symport | D-Methionine [cytosol] + H+ [cytosol] => H+ [extracellular space] + D-Methionine [extracellular space] | several | - | - | -
4-Hydroxybenzoate transport via proton symport | H+ [extracellular space] + 4-Hydroxybenzoate [extracellular space] => 4-Hydroxybenzoate [cytosol] + H+ [cytosol] | several | - | - | -
indole-3-acetate transport via proton symport | Indoleacetate [cytosol] + H+ [cytosol] => H+ [extracellular space] + Indoleacetate [extracellular space] | several | - | - | -
5-Methylthio-D-ribose transport in/out via proton symport | H+ [cytosol] + 5-Methylthio-D-ribose [cytosol] => H+ [extracellular space] + 5-Methylthio-D-ribose [extracellular space] | several | - | - | -
Glutathione transport via proton symport | GSH [extracellular space] + H+ [extracellular space] => GSH [cytosol] + H+ [cytosol] | several | - | - | -
riboflavin transport in via proton symport | H+ [extracellular space] + Riboflavin [extracellular space] => H+ [cytosol] + Riboflavin [cytosol] | several | - | - | -
chorismate transport in/out via proton symport | H+ [extracellular space] + Chorismate [extracellular space] => H+ [cytosol] + Chorismate [cytosol] | several | - | - | -
citrate-Ca2+:H+ symporter | Ca2+ [extracellular space] + H+ [extracellular space] + Citrate [extracellular space] => Ca2+ [cytosol] + H+ [cytosol] + Citrate [cytosol] | several | - | - | -
folate transport via proton simport | H+ [extracellular space] + Folate [extracellular space] => H+ [cytosol] + Folate [cytosol] | several | - | - | -
zinc transport via ABC system | H2O [cytosol] + ATP [cytosol] + Zn2+ [extracellular space] => ADP [cytosol] + Phosphate [cytosol] + Zn2+ [cytosol] + H+ [cytosol] | several | 3.A.1.15.-, 7.2.2.s | bin24_SPAdes_re-assembly_contigs.fa_assembly.RAST.CDS.365 and bin24_SPAdes_re-assembly_contigs.fa_assembly.RAST.CDS.366_mRNA and bin24_SPAdes_re-assembly_contigs.fa_assembly.RAST.CDS.364 and bin24_SPAdes_re-assembly_contigs.fa_assembly.RAST.CDS.364_mRNA and bin24_SPAdes_re-assembly_contigs.fa_assembly.RAST.CDS.366 and bin24_SPAdes_re-assembly_contigs.fa_assembly.RAST.CDS.365_mRNA | -
ZN2t4 | Zn2+ [cytosol] + H+ [extracellular space] + K+ [extracellular space] <=> Zn2+ [extracellular space] + H+ [cytosol] + K+ [cytosol] | several | - | bin24_SPAdes_re-assembly_contigs.fa_assembly.RAST.CDS.1561_mRNA and bin24_SPAdes_re-assembly_contigs.fa_assembly.RAST.CDS.1561 | -
Zn2+:proton symport | Zn2+ [extracellular space] + H+ [extracellular space] <=> Zn2+ [cytosol] + H+ [cytosol] | several | - | bin24_SPAdes_re-assembly_contigs.fa_assembly.RAST.CDS.101 and bin24_SPAdes_re-assembly_contigs.fa_assembly.RAST.CDS.101_mRNA | -
monosaccharide-transporting ATPase | H2O [cytosol] + ATP [cytosol] + D-Ribose [extracellular space] => ADP [cytosol] + Phosphate [cytosol] + H+ [cytosol] + D-Ribose [cytosol] | several | 3.6.3.17 | bin24_SPAdes_re-assembly_contigs.fa_assembly.RAST.CDS.298 and bin24_SPAdes_re-assembly_contigs.fa_assembly.RAST.CDS.299 and bin24_SPAdes_re-assembly_contigs.fa_assembly.RAST.CDS.298_mRNA and bin24_SPAdes_re-assembly_contigs.fa_assembly.RAST.CDS.299_mRNA | -
D-ribose transport out via ABC system | H2O [cytosol] + ATP [cytosol] + D-Ribose [cytosol] => ADP [cytosol] + Phosphate [cytosol] + H+ [cytosol] + D-Ribose [extracellular space] | several | 3.A.1.2.- | bin24_SPAdes_re-assembly_contigs.fa_assembly.RAST.CDS.298_mRNA and bin24_SPAdes_re-assembly_contigs.fa_assembly.RAST.CDS.298 | -

Genes: bin24_SPAdes_re-assembly_contigs.fa_assembly.RAST.CDS.106, bin24_SPAdes_re-assembly_contigs.fa_assembly.RAST.CDS.1465, bin24_SPAdes_re-assembly_contigs.fa_assembly.RAST.CDS.1731_mRNA, bin24_SPAdes_re-assembly_contigs.fa_assembly.RAST.CDS.1731, bin24_SPAdes_re-assembly_contigs.fa_assembly.RAST.CDS.429, bin24_SPAdes_re-assembly_contigs.fa_assembly.RAST.CDS.429_mRNA, bin24_SPAdes_re-assembly_contigs.fa_assembly.RAST.CDS.371, bin24_SPAdes_re-assembly_contigs.fa_assembly.RAST.CDS.371_mRNA, bin24_SPAdes_re-assembly_contigs.fa_assembly.RAST.CDS.810, bin24_SPAdes_re-assembly_contigs.fa_assembly.RAST.CDS.810_mRNA, bin24_SPAdes_re-assembly_contigs.fa_assembly.RAST.CDS.1745_mRNA, bin24_SPAdes_re-assembly_contigs.fa_assembly.RAST.CDS.1745, bin24_SPAdes_re-assembly_contigs.fa_assembly.RAST.CDS.1163_mRNA, bin24_SPAdes_re-assembly_contigs.fa_assembly.RAST.CDS.1163, bin24_SPAdes_re-assembly_contigs.fa_assembly.RAST.CDS.1162, bin24_SPAdes_re-assembly_contigs.fa_assembly.RAST.CDS.1162_mRNA, bin24_SPAdes_re-assembly_contigs.fa_assembly.RAST.CDS.1832, bin24_SPAdes_re-assembly_contigs.fa_assembly.RAST.CDS.1830, bin24_SPAdes_re-assembly_contigs.fa_assembly.RAST.CDS.1829, bin24_SPAdes_re-assembly_contigs.fa_assembly.RAST.CDS.1831_mRNA, bin24_SPAdes_re-assembly_contigs.fa_assembly.RAST.CDS.1829_mRNA, bin24_SPAdes_re-assembly_contigs.fa_assembly.RAST.CDS.1832_mRNA, bin24_SPAdes_re-assembly_contigs.fa_assembly.RAST.CDS.1831, bin24_SPAdes_re-assembly_contigs.fa_assembly.RAST.CDS.1830_mRNA, bin24_SPAdes_re-assembly_contigs.fa_assembly.RAST.CDS.365, bin24_SPAdes_re-assembly_contigs.fa_assembly.RAST.CDS.366_mRNA, bin24_SPAdes_re-assembly_contigs.fa_assembly.RAST.CDS.364, bin24_SPAdes_re-assembly_contigs.fa_assembly.RAST.CDS.364_mRNA, bin24_SPAdes_re-assembly_contigs.fa_assembly.RAST.CDS.366, bin24_SPAdes_re-assembly_contigs.fa_assembly.RAST.CDS.365_mRNA, bin24_SPAdes_re-assembly_contigs.fa_assembly.RAST.CDS.435, bin24_SPAdes_re-assembly_contigs.fa_assembly.RAST.CDS.1853, bin24_SPAdes_re-assembly_contigs.fa_assembly.RAST.CDS.436, bin24_SPAdes_re-assembly_contigs.fa_assembly.RAST.CDS.1159, bin24_SPAdes_re-assembly_contigs.fa_assembly.RAST.CDS.1160, bin24_SPAdes_re-assembly_contigs.fa_assembly.RAST.CDS.1790, bin24_SPAdes_re-assembly_contigs.fa_assembly.RAST.CDS.1790_mRNA, bin24_SPAdes_re-assembly_contigs.fa_assembly.RAST.CDS.1789_mRNA, bin24_SPAdes_re-assembly_contigs.fa_assembly.RAST.CDS.1789, bin24_SPAdes_re-assembly_contigs.fa_assembly.RAST.CDS.298_mRNA, bin24_SPAdes_re-assembly_contigs.fa_assembly.RAST.CDS.298, bin24_SPAdes_re-assembly_contigs.fa_assembly.RAST.CDS.1561_mRNA, bin24_SPAdes_re-assembly_contigs.fa_assembly.RAST.CDS.1561, bin24_SPAdes_re-assembly_contigs.fa_assembly.RAST.CDS.1285_mRNA, bin24_SPAdes_re-assembly_contigs.fa_assembly.RAST.CDS.1285, bin24_SPAdes_re-assembly_contigs.fa_assembly.RAST.CDS.1694_mRNA, bin24_SPAdes_re-assembly_contigs.fa_assembly.RAST.CDS.1694, bin24_SPAdes_re-assembly_contigs.fa_assembly.RAST.CDS.299, bin24_SPAdes_re-assembly_contigs.fa_assembly.RAST.CDS.299_mRNA, bin24_SPAdes_re-assembly_contigs.fa_assembly.RAST.CDS.185, bin24_SPAdes_re-assembly_contigs.fa_assembly.RAST.CDS.185_mRNA, bin24_SPAdes_re-assembly_contigs.fa_assembly.RAST.CDS.1695, bin24_SPAdes_re-assembly_contigs.fa_assembly.RAST.CDS.1696, bin24_SPAdes_re-assembly_contigs.fa_assembly.RAST.CDS.606, bin24_SPAdes_re-assembly_contigs.fa_assembly.RAST.CDS.533_mRNA, bin24_SPAdes_re-assembly_contigs.fa_assembly.RAST.CDS.534_mRNA, bin24_SPAdes_re-assembly_contigs.fa_assembly.RAST.CDS.535, bin24_SPAdes_re-assembly_contigs.fa_assembly.RAST.CDS.533, bin24_SPAdes_re-assembly_contigs.fa_assembly.RAST.CDS.535_mRNA, bin24_SPAdes_re-assembly_contigs.fa_assembly.RAST.CDS.534, bin24_SPAdes_re-assembly_contigs.fa_assembly.RAST.CDS.101, bin24_SPAdes_re-assembly_contigs.fa_assembly.RAST.CDS.101_mRNA

Subsystem: Transport